# Cardiolipin Biosynthesis CL(14:0/18:2(9Z,11Z)/i-21:0/23:0) (PW202784)

Organism: Homo sapiens
Category: Metabolic

## Description
Cardiolipin (CL) is an important component of the inner mitochondrial membrane where it constitutes about 20% of the total lipid composition. It is essential for the optimal function of numerous enzymes that are involved in mitochondrial energy metabolism (Wikipedia). Cardiolipin biosynthesis occurs mainly in the mitochondria, but there also exists an alternative synthesis route for CDP-diacylglycerol that takes place in the endoplasmic reticulum. This second route may supplement this pathway. All membrane-localized enzymes are coloured dark green in the image. First, dihydroxyacetone phosphate (or glycerone phosphate) from glycolysis is used by the cytosolic enzyme glycerol-3-phosphate dehydrogenase [NAD(+)] to synthesize sn-glycerol 3-phosphate. Second, the mitochondrial outer membrane enzyme glycerol-3-phosphate acyltransferase esterifies an acyl-group to the sn-1 position of sn-glycerol 3-phosphate to form 1-acyl-sn-glycerol 3-phosphate (lysophosphatidic acid or LPA). Third, the enzyme 1-acyl-sn-glycerol-3-phosphate acyltransferase converts LPA into phosphatidic acid (PA or 1,2-diacyl-sn-glycerol 3-phosphate) by esterifying an acyl-group to the sn-2 position of the glycerol backbone. PA is then transferred to the inner mitochondrial membrane to continue cardiolipin synthesis. Fourth, magnesium-dependent phosphatidate cytidylyltransferase catalyzes the conversion of PA into CDP-diacylglycerol. Fifth, CDP-diacylglycerol--glycerol-3-phosphate 3-phosphatidyltransferase synthesizes phosphatidylglycerophosphate (PGP). Sixth, phosphatidylglycerophosphatase and protein-tyrosine phosphatase dephosphorylates PGP to form phosphatidylglycerol (PG). Last, cardiolipin synthase catalyzes the synthesis of cardiolipin by transferring a phosphatidyl group from a second CDP-diacylglycerol to PG. It requires a divalent metal cation cofactor.

## References
PMID 16678169, PMID 21173190, PMID 22409430, PMID 16460752